One subsystem of 2702.512 (emmamglass/bacterialvaginosis_interactions), a genome-scale metabolic model of Gardnerella vaginalis: 8 reactions and 7 genes.
The model file names no subsystems; reactions are grouped by the subsystem or pathway that their identifiers have in BiGG, VMH, KEGG or MetaCyc, so a group may be only a fragment of its pathway.
The model names genes by KEGG entries, such as gva:HMPREF0424_1234. These are probably homologs, not this organism's own genes.

1. 1.1.1.8-RXN, EC 1.1.1.94
   NAD + Glycerol-3-phosphate ⇌ NADH + Glycerone-phosphate + H+  (cytosol)
   Genes: gva:HMPREF0424_1234

2. Glycerol-3-Phosphate Dehydrogenase (Nad(P)+)-(Nadp), EC 1.1.1.94
   NADP + Glycerol-3-phosphate ⇌ NADPH + H+ + Glycerone-phosphate  (cytosol)
   Genes: gva:HMPREF0424_1234

3. cardiolipin synthase, EC 2.7.8.-
   2 Phosphatidylglycerol ⇌ Glycerol + Cardiolipin  (cytosol)
   Genes: xph:XppCFBP6546_13635

4. Cdp-Diacylglycerol:Phosphatidylglycerol 3-Phosphatidyltransferase, EC 2.7.8.-
   CDP-diacylglycerol + Phosphatidylglycerol ⇌ Cardiolipin + CMP + H+  (cytosol)
   Genes: gva:HMPREF0424_0802

5. CTP:phosphatidate cytidyltransferase, EC 2.7.7.41
   CTP + 1,2-diacyl-sn-glycerol 3-phosphate ⇌ PPi + CDP-diacylglycerol  (cytosol)
   Genes: gva:HMPREF0424_0805

6. CDPdiacylglycerol:sn-glycerol-3-phosphate 3-phosphatidyltransferase, EC 2.7.8.5
   CDP-diacylglycerol + Glycerol-3-phosphate ⇌ Phosphatidylglycerophosphate + CMP + H+  (cytosol)
   Genes: gva:HMPREF0424_1023 or gva:HMPREF0424_0840

7. Phsophatidyl-L-serine carboxy-lyase, EC 4.1.1.65
   ps_BS + H+ ⇌ Phosphatidylethanolamine + CO2  (cytosol)
   Genes: tts:Ththe16_1193

8. CTP:sn-glycerol-3-phosphate cytidylyltransferase, EC 2.7.7.39
   CTP + Glycerol-3-phosphate ⇌ CDPglycerol + PPi  (cytosol)

Genes: gva:HMPREF0424_1234, xph:XppCFBP6546_13635, gva:HMPREF0424_1023, gva:HMPREF0424_0840, gva:HMPREF0424_0802, gva:HMPREF0424_0805, tts:Ththe16_1193

Subsystem: Glycerophospholipid metabolism